Biosynthesis of nucleotide sugars - Allobaculum sp. Allo2
KEGG pathway allo01250
Organism: Allobaculum sp. Allo2 (Prokaryotes > Bacteria > other Bacillota > Allobaculum)
Genes are placed on KEGG's reference pathway by orthology. The organism may not use every step.
Only part of this genome's gene assignments is listed here.
Class: Pathway map

dTDP-6-deoxy-L-Tal biosynthesis, Glc-1P => dTDP-6-deoxy-L-Tal (module M01022, partly present)
(1) D-Glucose 1-phosphate => dTDP-glucose. Reaction R02328.
(2) dTDP-glucose => dTDP-4-oxo-6-deoxy-D-glucose. dTDP-glucose <=> dTDP-4-oxo-6-deoxy-D-glucose + H2O (R06513, EC 4.2.1.46). Catalysed by dTDP-glucose 4,6-dehydratase: rfbB (KWG61_13445).
(3) dTDP-4-oxo-6-deoxy-D-glucose <=> dTDP-4-dehydro-beta-L-rhamnose (R06514, EC 5.1.3.13). Catalysed by dTDP-4-dehydrorhamnose 3,5-epimerase: rfbC (KWG61_13450).
(4) dTDP-4-dehydro-beta-L-rhamnose => dTDP-6-deoxy-beta-L-talose. Reaction R10190 or R02776.

Further reactions
- UDP-N-acetyl-3-(1-carboxyvinyl)-D-glucosamine => UDP-N-acetylmuramate. UDP-N-acetylmuramate + NAD+ <=> UDP-N-acetyl-3-(1-carboxyvinyl)-D-glucosamine + NADH + H+ (R03191, EC 1.3.1.98). Catalysed by UDP-N-acetylmuramate dehydrogenase: murB (KWG61_12080), murB (KWG61_14030).
- UDP-N-acetyl-3-(1-carboxyvinyl)-D-glucosamine => UDP-N-acetylmuramate. UDP-N-acetylmuramate + NADP+ <=> UDP-N-acetyl-3-(1-carboxyvinyl)-D-glucosamine + NADPH + H+ (R03192, EC 1.3.1.98). Catalysed by UDP-N-acetylmuramate dehydrogenase: murB.
- alpha-D-Galactose => alpha-D-Galactose 1-phosphate. ATP + alpha-D-Galactose <=> ADP + alpha-D-Galactose 1-phosphate (R01092, EC 2.7.1.6). Catalysed by galactokinase: KWG61_07780.
- UDP-alpha-D-galactose <=> UDP-alpha-D-galactofuranose (R00505, EC 5.4.99.9). Catalysed by UDP-galactopyranose mutase: glf (KWG61_02190).
- UDP-L-arabinose <=> UDP-L-arabinofuranose (R09009, EC 5.4.99.9). Catalysed by UDP-galactopyranose mutase: glf.
